Cardiolipin Biosynthesis CL(i-13:0/i-24:0/i-19:0/a-21:0) (SMP0060739, PW061689)

Organism: Homo sapiens
Category: Disease

Summary
Cardiolipin (CL) is an important component of the inner mitochondrial membrane where it constitutes about 20% of the total lipid composition. It is essential for the optimal function of numerous enzymes that are involved in mitochondrial energy metabolism. (Wikipedia) Cardiolipin biosynthesis occurs mainly in the mitochondria, but there also exists an alternative synthesis route for CDP-diacylglycerol that takes place in the endoplasmic reticulum. This second route may supplement this pathway. All membrane-localized enzymes are coloured dark green in the image. First, dihydroxyacetone phosphate (or glycerone phosphate) from glycolysis is used by the cytosolic enzyme glycerol-3-phosphate dehydrogenase [NAD(+)] to synthesize sn-glycerol 3-phosphate. Second, the mitochondrial outer membrane enzyme glycerol-3-phosphate acyltransferase esterifies an acyl-group to the sn-1 position of sn-glycerol 3-phosphate to form 1-acyl-sn-glycerol 3-phosphate (lysophosphatidic acid or LPA). Third, the enzyme 1-acyl-sn-glycerol-3-phosphate acyltransferase converts LPA into phosphatidic acid (PA or 1,2-diacyl-sn-glycerol 3-phosphate) by esterifying an acyl-group to the sn-2 position of the glycerol backbone. PA is then transferred to the inner mitochondrial membrane to continue cardiolipin synthesis. Fourth, magnesium-dependent phosphatidate cytidylyltransferase catalyzes the conversion of PA into CDP-diacylglycerol. Fifth, CDP-diacylglycerol--glycerol-3-phosphate 3-phosphatidyltransferase synthesizes phosphatidylglycerophosphate (PGP). Sixth, phosphatidylglycerophosphatase and protein-tyrosine phosphatase dephosphorylates PGP to form phosphatidylglycerol (PG). Last, cardiolipin synthase catalyzes the synthesis of cardiolipin by transferring a phosphatidyl group from a second CDP-diacylglycerol to PG. It requires a divalent metal cation cofactor. Newly synthesized cardiolipins undergo remodeling, a process carried out by the enzyme tafazzin. A mutated tafazzin gene disrupts this post-synthetic remodeling and causes Barth syndrome (BTHS), an X-linked human disease (PMID: 16973164). BTHS patients seem to lack acyl specificity and consequently, many potential cardiolipin species can exist (PMID: 16226238).

Reactions and transport
1. NADH + Dihydroxyacetone phosphate + Hydrogen Ion => NAD + Glycerol 3-phosphate; enzyme: Glycerol-3-phosphate dehydrogenase [NAD(+)], cytoplasmic (GPD1)
2. Isotridecanoyl-CoA + Glycerol 3-phosphate => Coenzyme A + LPA(i-13:0/0:0); enzyme: Glycerol-3-phosphate acyltransferase 1, mitochondrial (GPAM)
3. Isotetracosanoyl-CoA + LPA(i-13:0/0:0) => Coenzyme A + PA(i-13:0/i-24:0); enzyme: 1-acyl-sn-glycerol-3-phosphate acyltransferase epsilon (AGPAT5)
4. Cytidine triphosphate + PA(i-13:0/i-24:0) => CDP-DG(i-13:0/i-24:0) + Pyrophosphate; enzyme: Phosphatidate cytidylyltransferase 2 (CDS2); EC 2.7.7.41
5. CDP-DG(i-13:0/i-24:0) + Glycerol 3-phosphate => Cytidine monophosphate + PGP(i-13:0/i-24:0); enzyme: CDP-diacylglycerol--glycerol-3-phosphate 3-phosphatidyltransferase, mitochondrial (PGS1); EC 2.7.8.5
6. Water + PGP(i-13:0/i-24:0) => PG(i-13:0/i-24:0) + Phosphate; enzyme: Phosphatidylglycerophosphatase and protein-tyrosine phosphatase 1 (PTPMT1)
7. PG(i-13:0/i-24:0) + CDP-DG(i-19:0/a-21:0) => Cytidine monophosphate + CL(i-13:0/i-24:0/i-19:0/a-21:0); enzyme: Cardiolipin synthase (CRLS1)

Linked pathways
Glycolysis via Dihydroxyacetone phosphate

Proteins
Phosphatidate cytidylyltransferase 2 (CDS2, O95674); Cardiolipin synthase (CRLS1, Q9UJA2); CDP-diacylglycerol--glycerol-3-phosphate 3-phosphatidyltransferase, mitochondrial (PGS1, Q32NB8); Glycerol-3-phosphate acyltransferase 1, mitochondrial (GPAM, Q9HCL2); Glycerol-3-phosphate dehydrogenase [NAD(+)], cytoplasmic (GPD1, P21695); Phosphatidylglycerophosphatase and protein-tyrosine phosphatase 1 (PTPMT1, Q8WUK0); 1-acyl-sn-glycerol-3-phosphate acyltransferase epsilon (AGPAT5, Q9NUQ2)

Metabolites
CDP-DG(i-13:0/i-24:0); CDP-DG(i-19:0/a-21:0); CL(i-13:0/i-24:0/i-19:0/a-21:0); Coenzyme A; Cytidine monophosphate; Cytidine triphosphate; Dihydroxyacetone phosphate; Glycerol 3-phosphate; Hydrogen Ion; Isotetracosanoyl-CoA; Isotridecanoyl-CoA; LPA(i-13:0/0:0); NAD; NADH; PA(i-13:0/i-24:0); PG(i-13:0/i-24:0); PGP(i-13:0/i-24:0); Phosphate; Pyrophosphate; Water

References
PMID 16678169, PMID 21173190, PMID 22409430, PMID 18238778, PMID 16460752, PMID 24549054, PMID 7772607, PMID 14702039, PMID 17974005